177416.18 (emmamglass/PATHGENN): Vitamin B6 metabolism
Organism: Francisella tularensis subsp. tularensis SCHU S4
8 reactions and 9 genes.
The model file names no subsystems; reactions are grouped by the subsystem or pathway that their identifiers have in BiGG, VMH, KEGG or MetaCyc, so a group may be only a fragment of its pathway.
Identifiers like ftc:DA46_1899 are KEGG genes, often of other species, which seem to stand in for this genome's matching genes.

1. Rxnbwi-11.D (rxn38691_c), EC 2.7.1.35
   Pyridoxal + ATP ⇌ Pyridoxal phosphate + ADP + H+  (cytosol)
   Genes: ftu:FTT_0288c

2. 2.7.1.35 (Plastidal) (rxn38692_c), EC 2.7.1.-
   Pyridoxol + ATP ⇌ Pyridoxine phosphate + ADP + H+  (cytosol)
   Genes: ftu:FTT_0288c

3. 2.7.1.35 (Plastidal) (rxn38694_c)
   PM + ATP ⇌ Pyridoxamine phosphate + ADP + H+  (cytosol)
   Genes: ftu:FTT_0288c

4. O-Phospho-4-hydroxy-L-threonine phospho-lyase (adding water) (rxn03446_c), EC 4.2.3.1
   4-(Phosphonooxy)-threonine + H2O → 4-Hydroxy-L-threonine + Phosphate  (cytosol)
   Genes: ftc:DA46_1899 or ftw:FTW_1092 or ftn:FTN_1044 or ftu:FTT_0428 or fcf:FNFX1_1086

5. NAD-dependent threonine 4-phosphate dehydrogenase (rxn03951_c), EC 1.1.1.262
   NAD + 4-(Phosphonooxy)-threonine ⇌ 2-Amino-3-oxo-4-phosphonooxybutyrate + NADH + H+  (cytosol)
   Genes: rhj:HZY79_12550

6. rxn05116 (rxn05116_c)
   H+ + 2-Amino-3-oxo-4-phosphonooxybutyrate → 3-Amino-2-oxopropyl phosphate + CO2  (cytosol)
   Genes: rhj:HZY79_12550

7. pyridoxine 5'-phosphate synthase (rxn04070_c), EC 2.6.99.2
   3-Amino-2-oxopropyl phosphate + 1-deoxy-D-xylulose5-phosphate → 2 H2O + Phosphate + H+ + Pyridoxine phosphate  (cytosol)
   Genes: deo:CAY53_02290

8. O-Phospho-4-hydroxy-L-threonine:2-oxoglutarate aminotransferase (rxn03445_c), EC 2.6.1.52
   4-(Phosphonooxy)-threonine + 2-Oxoglutarate ⇌ 2-Oxo-3-hydroxy-4-phosphobutanoate + L-Glutamate  (cytosol)
   Genes: ftu:FTT_0560c